Klebsiella_oxytoca_Metacyc (JunGeng/Microbiota-D3): pyrimidine deoxyribonucleotides de novo biosynthesis IV
Organism: Klebsiella oxytoca
5 reactions and 5 genes.

1. CDP reductase, EC 1.17.4.1
   CDP + Red-Thioredoxin -> dCDP + Ox-Thioredoxin + H2O  (system)
   Genes: WP_004852757.1

2. dCDP kinase, EC 2.7.4.6
   ATP + dCDP -> ADP + dCTP  (system)
   Genes: ndk [WP_004114414.1] or WP_004848363.1

3. dTMP synthase;thymidylate synthase;5,10-methylenetetrahydrofolate:dUMP C-methyltransferase, EC 2.1.1.45
   dUMP + (-)CH2H4folate -> DIHYDROFOLATE-GLU-N + dTMP  (system)
   Genes: WP_004124584.1

4. thymidylate kinase;dTMP kinase, EC 2.7.4.12, 2.7.4.13, 2.7.4.9
   ATP + dTMP -> ADP + dTDP  (system)
   Genes: WP_025106911.1

5. dTDP kinase, EC 2.7.4.6
   ATP + dTDP -> ADP + dTTP  (system)
   Genes: ndk [WP_004114414.1] or WP_004848363.1

Genes: WP_025106911.1, ndk, WP_004848363.1, WP_004852757.1, WP_004124584.1